One subsystem of S32_minglc_871_04-11-2021 (andreas-wagner-uzh/community-assembly-2022), a genome-scale metabolic model of an organism or community that the file does not name: 3 reactions.
The model file names no subsystems; reactions are grouped by the subsystem or pathway that their identifiers have in BiGG, VMH, KEGG or MetaCyc, so a group may be only a fragment of its pathway.

- H2O + Acetyl-CoA → CoA + Acetate in the cytosol. Acetyl-CoA hydrolase, no gene assigned.
- H2O + Acetaldehyde + Pyrroloquinoline-quinone ⇌ Acetate + PQQH2 in the cytosol. rxn00749, no gene assigned.
- NADPH + Oxaloacetate + H+ → NADP + L-Malate in the cytosol. (S)-Malate:NADP+ oxidoreductase, no gene assigned.

Subsystem: Pyruvate metabolism